One subsystem of Path2Models BMID000000141925, a genome-scale metabolic model of Caulobacter segnis (strain ATCC 21756 / DSM 7131 / JCM 7823 / NBRC 15250 / LMG 17158 / TK0059): 25 reactions and 36 genes.
The model assigns no subsystems; reactions are grouped by the KEGG pathway of their KEGG reaction, so a group may be only a fragment of its pathway. Arrows are two-way because the pipeline did not curate directions.

- H2O + 2-Hydroxy-2,4-pentadienoate <-> 4-hydroxy-2-oxopentanoate in the intracellular. R02601 (EC 4.2.1.-, 4.2.1.80), encoded by Cseg_1571 or MetaCyc_GHVG_1594_MONOMER.
- pyruvate + acetaldehyde <-> 4-hydroxy-2-oxopentanoate in the intracellular. 4-hydroxy-2-oxopentanoate pyruvate-lyase (acetaldehyde-forming) (EC 4.1.3.39), encoded by MetaCyc_GHVG_3063_MONOMER.
- CO(2) + (2-hydroxyphenyl)acetate <-> keto-phenylpyruvate + dioxygen in the intracellular. Phenylpyruvate:oxygen oxidoreductase (hydroxylating,decarboxylating) (EC 1.13.11.27), encoded by Cseg_1156 or MetaCyc_GHVG_1177_MONOMER.
- H(+) + NADH(2-) + 3-coumarate + dioxygen <-> 2,3-dihydroxy-trans-cinnamate + H2O + NAD(+) in the intracellular. (2E)-3-(3-hydroxyphenyl)prop-2-enoate,NADH:oxygen oxidoreductase (2-hydroxylating) (EC 1.14.13.127), encoded by Cseg_1743.
- H(+) + NADH(2-) + dioxygen + (2E)-3-phenylprop-2-enoate <-> (2E)-3-(cis-5,6-dihydroxycyclohexa-1,3-dien-1-yl)prop-2-enoate + NAD(+) in the intracellular. trans-cinnamate,NADH:oxygen oxidoreductase (2,3-hydroxylating) (EC 1.14.12.19), encoded by Cseg_0159 or Cseg_3012.
- H2O + NAD(+) + 3-(2,3-dihydroxyphenyl)propanoate <-> H(+) + NADH(2-) + 3-(3-hydroxyphenyl)propanoate + dioxygen in the intracellular. 3-(3-hydroxyphenyl)propanoate,NADH:oxygen oxidoreductase (2-hydroxylating) (EC 1.14.13.127), encoded by Cseg_1743.
- H(+) + NADH(2-) + 3-phenylpropionate + dioxygen <-> 3-(cis-5,6-dihydroxycyclohexa-1,3-dienyl)propanoate + NAD(+) in the intracellular. 3-phenylpropanoate,NADH:oxygen oxidoreductase (2,3-hydroxylating) (EC 1.14.12.19), encoded by Cseg_0159 or Cseg_3012.
- H(+) + NADH(2-) + 3-oxoadipyl-CoA(5-) <-> 3-hydroxyadipyl-CoA + NAD(+) in the intracellular. (S)-3-hydroxyacyl-CoA:NAD+ oxidoreductase (EC 1.1.1.157, 1.1.1.35), encoded by Cseg_3668 or MetaCyc_GHVG_783_MONOMER.
- H2O + 2,3-didehydroadipoyl-CoA <-> 3-hydroxyadipyl-CoA in the intracellular. (3S)-3-hydroxyacyl-CoA hydro-lyase (EC 4.2.1.17), encoded by Cseg_1652 or Cseg_1964 or Cseg_3787 or Cseg_4266.
- H2O + NAD(+) + L-phenylalanine <-> H(+) + NADH(2-) + NH4(+) + keto-phenylpyruvate in the intracellular. L-phenylalanine:NAD+ oxidoreductase (deaminating) (EC 1.4.1.20, 1.4.1.9), encoded by Cseg_1155 or Cseg_1459 or Cseg_2875 or Cseg_3185 or Cseg_3763.
- H(+) + NADH(2-) + acetyl-CoA(4-) <-> CoA + acetaldehyde + NAD(+) in the intracellular. acetaldehyde:NAD+ oxidoreductase (CoA-acetylating) (EC 1.2.1.10), encoded by MetaCyc_GHVG_592_MONOMER or MetaCyc_GHVG_826_MONOMER or MetaCyc_GHVG_995_MONOMER or MetaCyc_GHVG_1750_MONOMER or MetaCyc_GHVG_2171_MONOMER or MetaCyc_GHVG_2382_MONOMER or MetaCyc_GHVG_2705_MONOMER.
- H2O + dioxygen + phenylethylamine <-> NH4(+) + hydrogen peroxide + phenylacetaldehyde in the intracellular. Phenethylamine:oxygen oxidoreductase (deaminating) (EC 1.4.3.21, 1.4.3.22, 1.4.3.4, 1.4.3.6), encoded by Cseg_0980 or Cseg_1163.
- H(+) + H2O + 2-phenylacetamide <-> H(+) + NH4(+) + phenylacetate in the intracellular. 2-phenylacetamide amidohydrolase (EC 3.5.1.4), encoded by Cseg_1263 or Cseg_1619.
- H2O + dioxygen + L-phenylalanine <-> NH4(+) + keto-phenylpyruvate + hydrogen peroxide in the intracellular. L-Phenylalanine:oxygen oxidoreductase (deaminating) (EC 1.4.3.2), encoded by Cseg_1155 or Cseg_1459 or Cseg_2875 or Cseg_3185 or Cseg_3763.
- 2-oxoglutarate + L-phenylalanine <-> keto-phenylpyruvate + L-glutamate in the intracellular. L-Phenylalanine:2-oxoglutarate aminotransferase (EC 2.6.1.1, 2.6.1.24, 2.6.1.42, 2.6.1.5, 2.6.1.57, 2.6.1.58, 2.6.1.60, 2.6.1.7, 2.6.1.9), encoded by Cseg_1155 or Cseg_2875 or Cseg_3185 or Cseg_3763 or Cseg_1459.
- 2-oxoglutarate + D-phenylalanine zwitterion <-> keto-phenylpyruvate + D-glutamate in the intracellular. D-Phenylalanine:2-oxoglutarate aminotransferase (EC 2.6.1.21), encoded by Cseg_1985.
- pyruvate + L-phenylalanine <-> keto-phenylpyruvate + L-alanine zwitterion in the intracellular. L-phenylalanine:pyruvate aminotransferase (EC 2.6.1.58), encoded by Cseg_1155 or Cseg_1459 or Cseg_2875 or Cseg_3185 or Cseg_3763.
- diphosphate(3-) + AMP + phenylacetyl-CoA(4-) <-> CoA + ATP + phenylacetate in the intracellular. Phenylacetate:CoA ligase (EC 6.2.1.-, 6.2.1.30), no gene assigned.
- 5,6,7,8-tetrahydrobiopterin + dioxygen + L-phenylalanine <-> H2O + D-erythro-7,8-dihydrobiopterin + L-tyrosine zwitterion in the intracellular. L-Phenylalanine,tetrahydrobiopterin:oxygen oxidoreductase (4-hydroxylating) (EC 1.14.16.1), encoded by Cseg_2596.
- H2O + 2-(1,2-epoxy-1,2-dihydrophenyl)acetyl-CoA + NADP(+) <-> H(+) + dioxygen + phenylacetyl-CoA(4-) + NADPH in the intracellular. phenylacetyl-CoA:oxygen oxidoreductase (1,2-epoxidizing) (EC 1.14.13.149), no gene assigned.
- benzoate + glycine <-> N-benzoylglycine + H2O in the intracellular. N-Benzoylglycine amidohydrolase (EC 3.5.1.32), encoded by Cseg_0975 or MetaCyc_GHVG_988_MONOMER.
- oxepin-CoA <-> 2-(1,2-epoxy-1,2-dihydrophenyl)acetyl-CoA in the intracellular. 2-(1,2-epoxy-1,2-dihydrophenyl)acetyl-CoA isomerase (EC 5.3.3.18), encoded by Cseg_2142 or MetaCyc_GHVG_2173_MONOMER.
- H2O + oxepin-CoA <-> 3-oxo-5,6-dehydrosuberyl-CoA semialdehyde in the intracellular. 2-oxepin-2(3H)-ylideneacetyl-CoA hydrolyase (EC 3.7.1.16), no gene assigned.
- H2O + 3-oxo-5,6-dehydrosuberyl-CoA semialdehyde + NADP(+) <-> 2 H(+) + 3-oxo-5,6-dehydrosuberyl-CoA + NADPH in the intracellular. 3-oxo-5,6-dehydrosuberyl-CoA semialdehyde:NADP+ oxidoreductase (EC 1.17.1.7), no gene assigned.
- CoA + 3-oxo-5,6-dehydrosuberyl-CoA <-> acetyl-CoA(4-) + 2,3-didehydroadipoyl-CoA in the intracellular. R09839, encoded by Cseg_2142.

Genes: Cseg_1571, MetaCyc_GHVG_1594_MONOMER, Cseg_1743, Cseg_0980, Cseg_1163, Cseg_1156, MetaCyc_GHVG_1177_MONOMER, Cseg_1155, Cseg_2875, Cseg_3185, Cseg_3763, Cseg_1459, Cseg_1985, Cseg_1263, Cseg_1619, Cseg_0159, Cseg_3012, Cseg_0975, MetaCyc_GHVG_988_MONOMER, Cseg_2596, Cseg_2142, MetaCyc_GHVG_2173_MONOMER, Cseg_1652, Cseg_1964, Cseg_3787, Cseg_4266, Cseg_3668, MetaCyc_GHVG_783_MONOMER, MetaCyc_GHVG_3063_MONOMER, MetaCyc_GHVG_592_MONOMER, MetaCyc_GHVG_826_MONOMER, MetaCyc_GHVG_995_MONOMER, MetaCyc_GHVG_1750_MONOMER, MetaCyc_GHVG_2171_MONOMER, MetaCyc_GHVG_2382_MONOMER, MetaCyc_GHVG_2705_MONOMER

Subsystem: Phenylalanine metabolism